Pathway: Fatty acid degradation - Cellulomonas sp. JZ18
KEGG pathway cej00071
Organism: Cellulomonas sp. JZ18 (Prokaryotes > Bacteria > Actinomycetota > Cellulomonas)
Genes are placed on KEGG's reference pathway by orthology. The organism may not use every step.
Only part of this genome's gene assignments is listed here.
Class: Metabolism > Lipid metabolism

beta-Oxidation (module M00087, partly present):
1) Palmitoyl-CoA => trans-Hexadec-2-enoyl-CoA. Palmitoyl-CoA + FAD <=> trans-Hexadec-2-enoyl-CoA + FADH2 (R01279, EC 1.3.3.6). Catalysed by acyl-CoA oxidase: GC089_03085.
2) trans-Hexadec-2-enoyl-CoA <=> (S)-3-Hydroxyhexadecanoyl-CoA. Reaction R04738.
3) (S)-3-Hydroxyhexadecanoyl-CoA <=> 3-Oxopalmitoyl-CoA. Reaction R04737.
4) 3-Oxopalmitoyl-CoA <=> Tetradecanoyl-CoA + Acetyl-CoA. Tetradecanoyl-CoA + Acetyl-CoA <=> CoA + 3-Oxopalmitoyl-CoA (R03991, EC 2.3.1.16). Catalysed by acetyl-CoA acyltransferase: GC089_09970.
5) Tetradecanoyl-CoA => trans-Tetradec-2-enoyl-CoA. Tetradecanoyl-CoA + FAD <=> trans-Tetradec-2-enoyl-CoA + FADH2 (R03990, EC 1.3.3.6). Catalysed by acyl-CoA oxidase: GC089_03085.
6) trans-Tetradec-2-enoyl-CoA <=> (S)-3-Hydroxytetradecanoyl-CoA. Reaction R04740.
7) (S)-3-Hydroxytetradecanoyl-CoA <=> 3-Oxotetradecanoyl-CoA. Reaction R04739.
8) 3-Oxotetradecanoyl-CoA <=> Lauroyl-CoA + Acetyl-CoA. Lauroyl-CoA + Acetyl-CoA <=> CoA + 3-Oxotetradecanoyl-CoA (R03858, EC 2.3.1.16). Catalysed by acetyl-CoA acyltransferase: GC089_09970.
9) Lauroyl-CoA => 2-trans-Dodecenoyl-CoA. Lauroyl-CoA + FAD <=> 2-trans-Dodecenoyl-CoA + FADH2 (R03857, EC 1.3.3.6). Catalysed by acyl-CoA oxidase: GC089_03085.
10) 2-trans-Dodecenoyl-CoA <=> (S)-3-Hydroxydodecanoyl-CoA. Reaction R04170.
11) (S)-3-Hydroxydodecanoyl-CoA <=> 3-Oxododecanoyl-CoA. Reaction R04741.
12) 3-Oxododecanoyl-CoA <=> Decanoyl-CoA + Acetyl-CoA. Decanoyl-CoA + Acetyl-CoA <=> CoA + 3-Oxododecanoyl-CoA (R04742, EC 2.3.1.16). Catalysed by acetyl-CoA acyltransferase: GC089_09970.
13) Decanoyl-CoA => trans-Dec-2-enoyl-CoA. Decanoyl-CoA + FAD <=> trans-Dec-2-enoyl-CoA + FADH2 (R04754, EC 1.3.3.6). Catalysed by acyl-CoA oxidase: GC089_03085.
14) trans-Dec-2-enoyl-CoA <=> (S)-Hydroxydecanoyl-CoA. Reaction R04744.
15) (S)-Hydroxydecanoyl-CoA <=> 3-Oxodecanoyl-CoA. Reaction R04743.
16) 3-Oxodecanoyl-CoA <=> Octanoyl-CoA + Acetyl-CoA. Octanoyl-CoA + Acetyl-CoA <=> CoA + 3-Oxodecanoyl-CoA (R03778, EC 2.3.1.16). Catalysed by acetyl-CoA acyltransferase: GC089_09970.
17) Octanoyl-CoA => trans-Oct-2-enoyl-CoA. Octanoyl-CoA + FAD <=> trans-Oct-2-enoyl-CoA + FADH2 (R03777, EC 1.3.3.6). Catalysed by acyl-CoA oxidase: GC089_03085.
18) trans-Oct-2-enoyl-CoA <=> (S)-3-Hydroxyoctanoyl-CoA. Reaction R04746.
19) (S)-3-Hydroxyoctanoyl-CoA <=> 3-Oxooctanoyl-CoA. Reaction R04745.
20) 3-Oxooctanoyl-CoA <=> Hexanoyl-CoA + Acetyl-CoA. Hexanoyl-CoA + Acetyl-CoA <=> CoA + 3-Oxooctanoyl-CoA (R04747, EC 2.3.1.16). Catalysed by acetyl-CoA acyltransferase: GC089_09970.
21) Hexanoyl-CoA => trans-Hex-2-enoyl-CoA. Hexanoyl-CoA + FAD <=> trans-Hex-2-enoyl-CoA + FADH2 (R04751, EC 1.3.3.6). Catalysed by acyl-CoA oxidase: GC089_03085.
22) trans-Hex-2-enoyl-CoA <=> (S)-Hydroxyhexanoyl-CoA. Reaction R04749.
23) (S)-Hydroxyhexanoyl-CoA <=> 3-Oxohexanoyl-CoA. Reaction R04748.
24) 3-Oxohexanoyl-CoA <=> Butanoyl-CoA + Acetyl-CoA. Acetyl-CoA + Butanoyl-CoA <=> CoA + 3-Oxohexanoyl-CoA (R01177, EC 2.3.1.16). Catalysed by acetyl-CoA acyltransferase: GC089_09970.
25) Butanoyl-CoA => Crotonoyl-CoA. Butanoyl-CoA + FAD <=> FADH2 + Crotonoyl-CoA (R01175, EC 1.3.3.6). Catalysed by acyl-CoA oxidase: GC089_03085.
26) Crotonoyl-CoA <=> (S)-3-Hydroxybutanoyl-CoA. Reaction R03026.
27) (S)-3-Hydroxybutanoyl-CoA <=> Acetoacetyl-CoA. Reaction R01975.
28) Acetoacetyl-CoA <=> Acetyl-CoA. 2 Acetyl-CoA <=> CoA + Acetoacetyl-CoA (R00238, EC 2.3.1.16). Catalysed by acetyl-CoA acyltransferase: GC089_09970.

Further reactions:
  Hexadecanoic acid <=> Palmitoyl-CoA. ATP + Hexadecanoic acid + CoA <=> AMP + Palmitoyl-CoA + Diphosphate (R01280, EC 6.2.1.3). Catalysed by long-chain-fatty-acid---CoA ligase: GC089_07665, GC089_11505, GC089_12655.
  Primary alcohol <=> Aldehyde. Primary alcohol + NAD+ <=> Aldehyde + NADH + H+ (R00623, EC 1.1.1.1). Catalysed by acetaldehyde dehydrogenase / alcohol dehydrogenase: adhE (GC089_13445).

Modules complete in this genome:
  beta-Oxidation, acyl-CoA synthesis (M00086)
